# Metabolic pathways - Methylobacterium durans (part 6 of 7)
KEGG pathway mets01100
Organism: Methylobacterium durans (Prokaryotes > Bacteria > Alphaproteobacteria > Methylobacterium)
Genes are placed on KEGG's reference pathway by orthology. The organism may not use every step.

Further reactions
- Guanosine 3'-diphosphate 5'-triphosphate <=> Guanosine 3',5'-bis(diphosphate). Guanosine 3'-diphosphate 5'-triphosphate + H2O <=> Guanosine 3',5'-bis(diphosphate) + Orthophosphate (R03409, EC 3.6.1.11, 3.6.1.40). Catalysed by exopolyphosphatase / guanosine-5'-triphosphate,3'-diphosphate pyrophosphatase: DK389_04410, ppx (DK389_20475).
- Guanosine 3',5'-bis(diphosphate) <=> GDP. Guanosine 3',5'-bis(diphosphate) + H2O <=> GDP + Diphosphate (R00336, EC 3.1.7.2). Catalysed by GTP diphosphokinase / guanosine-3',5'-bis(diphosphate) 3'-diphosphatase: DK389_15530.
- GDP <=> GTP. GTP + Pyruvate <=> GDP + Phosphoenolpyruvate (R00430, EC 2.7.1.40). Catalysed by pyruvate kinase: pyk.
- GTP <=> 3',5'-Cyclic GMP. GTP <=> 3',5'-Cyclic GMP + Diphosphate (R00434, EC 4.6.1.1). Catalysed by adenylate cyclase: DK389_04945, DK389_05275, DK389_06345, DK389_07715, DK389_13105, DK389_13735, DK389_17525, DK389_18055, DK389_23420, DK389_23470, DK389_23695, DK389_24730.
- Guanine <=> GMP. GMP + Diphosphate <=> Guanine + 5-Phospho-alpha-D-ribose 1-diphosphate (R01229, EC 2.4.2.8). Catalysed by hypoxanthine phosphoribosyltransferase: hpt (DK389_11520).
- Xanthine <=> Xanthosine 5'-phosphate. Xanthosine 5'-phosphate + Diphosphate <=> Xanthine + 5-Phospho-alpha-D-ribose 1-diphosphate (R02142, EC 2.4.2.8). Catalysed by hypoxanthine phosphoribosyltransferase: hpt.
- Xanthosine 5'-phosphate <=> Xanthosine. Xanthosine 5'-phosphate + H2O <=> Xanthosine + Orthophosphate (R02719, EC 3.1.3.5). Catalysed by 5'-nucleotidase / UDP-sugar diphosphatase: DK389_10855.
- dGTP <=> dGMP. dGTP + H2O <=> dGMP + Diphosphate (R01855, EC 3.6.1.-). Catalysed by XTP/dITP diphosphohydrolase: rdgB (DK389_01345).
- dGTP <=> Deoxyguanosine. dGTP + H2O <=> Deoxyguanosine + Triphosphate (R01856, EC 3.1.5.1). Catalysed by dGTPase: DK389_21410, DK389_29365.
- Deoxyguanosine <=> dGMP. dGMP + H2O <=> Deoxyguanosine + Orthophosphate (R01968, EC 3.1.3.5, 3.1.3.89). Catalysed by 5'-nucleotidase: DK389_20135; 5'-nucleotidase / UDP-sugar diphosphatase: DK389_10855.
- Dihydrofolate <=> Folate. Dihydrofolate + NAD+ <=> Folate + NADH + H+ (R02235, EC 1.5.1.3). Catalysed by dihydrofolate reductase: DK389_17075.
- Folate <=> Tetrahydrofolate. Tetrahydrofolate + 2 NAD+ <=> Folate + 2 NADH + 2 H+ (R00937, EC 1.5.1.3). Catalysed by dihydrofolate reductase: DK389_17075.
- Folinic acid <=> 5,10-Methenyltetrahydrofolate. ATP + Folinic acid + H+ <=> ADP + Orthophosphate + 5,10-Methenyltetrahydrofolate (R02301, EC 6.3.3.2). Catalysed by 5-formyltetrahydrofolate cyclo-ligase: DK389_02170, DK389_03650, DK389_07585.
- Tetrahydrofolate <=> 10-Formyltetrahydrofolate. L-Methionyl-tRNA + 10-Formyltetrahydrofolate <=> Tetrahydrofolate + N-Formylmethionyl-tRNA (R03940, EC 2.1.2.9). Catalysed by methionyl-tRNA formyltransferase: DK389_10325, DK389_14395, DK389_18195, DK389_19305.
- Tetrahydrofolate <=> 5,10-Methenyltetrahydrofolate. 5'-Phosphoribosylglycinamide + 5,10-Methenyltetrahydrofolate + H2O <=> 5'-Phosphoribosyl-N-formylglycinamide + Tetrahydrofolate (R04326, EC 2.1.2.2). Catalysed by phosphoribosylglycinamide formyltransferase 1: DK389_20445.
- Folate <=> Tetrahydrofolate. Tetrahydrofolate + 2 NADP+ <=> Folate + 2 NADPH + 2 H+ (R00940, EC 1.5.1.3). Catalysed by dihydrofolate reductase: DK389_17075.
- Dihydrofolate <=> Folate. Dihydrofolate + NADP+ <=> Folate + NADPH + H+ (R02236, EC 1.5.1.3). Catalysed by dihydrofolate reductase: DK389_17075.
- L-Methionine <=> Methanethiol. O-Acetyl-L-homoserine + Methanethiol <=> L-Methionine + Acetate (R00651, EC 2.5.1.49). Catalysed by O-acetylhomoserine (thiol)-lyase: DK389_11910, DK389_18525, DK389_18545.
- Thiosulfate <=> Sulfite. Thiosulfate + Cyanide ion <=> Sulfite + Thiocyanate (R01931, EC 2.8.1.1). Catalysed by thiosulfate/3-mercaptopyruvate sulfurtransferase: DK389_05040, DK389_24095.
- Sulfite <=> Sulfate. Sulfite + H2O + 2 Ferricytochrome c <=> Sulfate + 2 Ferrocytochrome c + 2 H+ (R00528, EC 1.8.2.1). Catalysed by sulfite dehydrogenase (cytochrome) subunit B: DK389_21610; sulfite dehydrogenase (cytochrome) subunit A: DK389_21605, DK389_30385.
- Adenylyl sulfate <=> P1,P4-Bis(5'-adenosyl)tetraphosphate. Adenylyl sulfate + ATP <=> Sulfate + P1,P4-Bis(5'-adenosyl)tetraphosphate (R01618, EC 2.7.7.53). Catalysed by ATP adenylyltransferase: DK389_12320.
- AMP <=> Adenine. AMP + H2O <=> Adenine + D-Ribose 5-phosphate (R00182, EC 3.2.2.4). Catalysed by AMP nucleosidase: DK389_00090, DK389_31800.
- Adenosine <=> Adenine. Adenosine + Orthophosphate <=> Adenine + alpha-D-Ribose 1-phosphate (R01561, EC 2.4.2.1). Catalysed by purine-nucleoside/S-methyl-5'-thioadenosine phosphorylase / adenosine deaminase: pgeF.
- AMP <=> Adenine. AMP + Diphosphate <=> Adenine + 5-Phospho-alpha-D-ribose 1-diphosphate (R00190, EC 2.4.2.7). Catalysed by adenine phosphoribosyltransferase: DK389_18500.
- P1,P4-Bis(5'-adenosyl)tetraphosphate <=> ADP. ADP + ATP <=> Orthophosphate + P1,P4-Bis(5'-adenosyl)tetraphosphate (R00126, EC 2.7.7.53). Catalysed by ATP adenylyltransferase: DK389_12320.
- ATP <=> AMP. ATP + H2O <=> AMP + Diphosphate (R00087, EC 3.6.1.9). Catalysed by nucleoside triphosphate diphosphatase: DK389_27260.
- ATP <=> 3',5'-Cyclic AMP. ATP <=> 3',5'-Cyclic AMP + Diphosphate (R00089, EC 4.6.1.1). Catalysed by adenylate cyclase: DK389_04945, DK389_05275, DK389_06345, DK389_07715, DK389_13105, DK389_13735, DK389_17525, DK389_18055, DK389_23420, DK389_23470, DK389_23695, DK389_24730.
- dATP <=> dADP. dATP + Pyruvate <=> dADP + Phosphoenolpyruvate (R01138, EC 2.7.1.40). Catalysed by pyruvate kinase: pyk.
- dAMP <=> Deoxyadenosine. dAMP + H2O <=> Deoxyadenosine + Orthophosphate (R02088, EC 3.1.3.5, 3.1.3.89). Catalysed by 5'-nucleotidase: DK389_20135; 5'-nucleotidase / UDP-sugar diphosphatase: DK389_10855.
- Methanesulfonic acid <=> Sulfite. Methanesulfonic acid + Reduced FMN + Oxygen <=> FMN + Sulfite + H2O + Formaldehyde (R10206, EC 1.14.14.34, 1.14.14.5). Catalysed by FMN reductase: DK389_10560, msuE (DK389_31105); alkanesulfonate monooxygenase: DK389_27690, ssuD (DK389_31130).
- L-Methionine <=> Methanethiol. L-Methionine + H2O <=> Methanethiol + Ammonia + 2-Oxobutanoate (R00654, EC 4.4.1.11). Catalysed by methionine-gamma-lyase: DK389_09955.
- Cob(I)yrinate a,c diamide <=> Adenosyl cobyrinate a,c diamide. Cob(I)yrinate a,c diamide + ATP <=> Adenosyl cobyrinate a,c diamide + Triphosphate (R05220, EC 2.5.1.17). Catalysed by cob(I)alamin adenosyltransferase: DK389_15695; cob(I)alamin adenosyltransferase: cobO.
- Phytyl diphosphate <=> Geranylgeranyl diphosphate. Geranylgeranyl diphosphate + 3 H+ + 3 NADPH <=> Phytyl diphosphate + 3 NADP+ (R02063, EC 1.3.1.83). Catalysed by geranylgeranyl diphosphate/geranylgeranyl-bacteriochlorophyllide a reductase: DK389_01100.
- 1-(5'-Phosphoribosyl)-5-amino-4-imidazolecarboxamide <=> 5-Amino-4-imidazolecarboxyamide. 1-(5'-Phosphoribosyl)-5-amino-4-imidazolecarboxamide + Diphosphate <=> 5-Amino-4-imidazolecarboxyamide + 5-Phospho-alpha-D-ribose 1-diphosphate (R04378, EC 2.4.2.7). Catalysed by adenine phosphoribosyltransferase: DK389_18500.
- IMP <=> Hypoxanthine. IMP + Diphosphate <=> Hypoxanthine + 5-Phospho-alpha-D-ribose 1-diphosphate (R01132, EC 2.4.2.8). Catalysed by hypoxanthine phosphoribosyltransferase: hpt.
- all-trans-Neurosporene <=> Chloroxanthin. all-trans-Neurosporene + H2O <=> Chloroxanthin (R07532, EC 4.2.1.131). Catalysed by carotenoid 1,2-hydratase: DK389_31460.
- Chloroxanthin <=> 3,4-Dihydrospheroidene. Chloroxanthin + S-Adenosyl-L-methionine <=> 3,4-Dihydrospheroidene + S-Adenosyl-L-homocysteine (R07533, EC 2.1.1.210). Catalysed by demethylspheroidene O-methyltransferase: DK389_31445.
- Chloroxanthin <=> Demethylspheroidene (R07534, EC 1.3.99.27). Catalysed by 1-hydroxycarotenoid 3,4-desaturase: DK389_31455.
- Demethylspheroidene <=> Spheroidene. Demethylspheroidene + S-Adenosyl-L-methionine <=> Spheroidene + S-Adenosyl-L-homocysteine (R07535, EC 2.1.1.210). Catalysed by demethylspheroidene O-methyltransferase: DK389_31445.
- Spheroidene <=> Hydroxyspheroidene. Spheroidene + H2O <=> Hydroxyspheroidene (R07536, EC 4.2.1.131). Catalysed by carotenoid 1,2-hydratase: DK389_31460.
- Spheroidenone <=> Hydroxyspheroidenone. Spheroidenone + H2O <=> Hydroxyspheroidenone (R07539, EC 4.2.1.131). Catalysed by carotenoid 1,2-hydratase: DK389_31460.
- Dimethylallyl diphosphate <=> tRNA containing 6-isopentenyladenosine. Dimethylallyl diphosphate + tRNA adenine <=> Diphosphate + tRNA containing 6-isopentenyladenosine (R01122, EC 2.5.1.75). Catalysed by tRNA dimethylallyltransferase: DK389_17105.
- D-Fructose <=> D-Fructose 6-phosphate. ATP + D-Fructose <=> ADP + D-Fructose 6-phosphate (R00760, EC 2.7.1.4). Catalysed by fructokinase: DK389_14615.
- D-Fructose 1-phosphate <=> Glycerone phosphate. D-Fructose 1-phosphate <=> Glycerone phosphate + D-Glyceraldehyde (R02568, EC 4.1.2.13). Catalysed by fructose-bisphosphate aldolase, class II: DK389_03685.
- D-Fructose 1-phosphate <=> D-Fructose 1,6-bisphosphate. ATP + D-Fructose 1-phosphate <=> ADP + D-Fructose 1,6-bisphosphate (R13203, EC 2.7.1.56). Catalysed by 1-phosphofructokinase: pfkB (DK389_07190).
- D-Mannose <=> D-Mannose 6-phosphate. Protein N(pi)-phospho-L-histidine + D-Mannose <=> Protein histidine + D-Mannose 6-phosphate (R02630, EC 2.7.1.191). Catalysed by mannose PTS system EIIA component: DK389_02670.
- D-Fructose <=> D-Fructose 1-phosphate. Protein N(pi)-phospho-L-histidine + D-Fructose <=> Protein histidine + D-Fructose 1-phosphate (R03232, EC 2.7.1.202). Catalysed by fructose PTS system EIIBC or EIIC component: DK389_07185.
- alpha-D-Glucose <=> beta-D-Glucose (R01602, EC 5.1.3.3). Catalysed by aldose 1-epimerase: DK389_31575.
- beta-D-Glucose <=> beta-D-Glucose 6-phosphate. ATP + beta-D-Glucose <=> ADP + beta-D-Glucose 6-phosphate (R01600, EC 2.7.1.2). Catalysed by glucokinase: glk.
- CTP <=> CMP. CTP + H2O <=> CMP + Diphosphate (R00515, EC 3.6.1.9, 3.6.1.-). Catalysed by nucleoside triphosphate diphosphatase: DK389_27260; nucleoside triphosphate pyrophosphatase: DK389_02960.
- CMP <=> Cytidine. CMP + H2O <=> Cytidine + Orthophosphate (R00511, EC 3.1.3.5). Catalysed by 5'-nucleotidase / UDP-sugar diphosphatase: DK389_10855.
- Cytidine <=> Uridine. Cytidine + H2O <=> Uridine + Ammonia (R01878, EC 3.5.4.5). Catalysed by cytidine deaminase: DK389_07065.
- Uracil <=> Cytosine. Cytosine + H2O <=> Uracil + Ammonia (R00974, EC 3.5.4.1). Catalysed by cytosine/creatinine deaminase: DK389_23485, DK389_24305.
- Uracil <=> Pseudouridine 5'-phosphate. Uracil + D-Ribose 5-phosphate <=> Pseudouridine 5'-phosphate + H2O (R01055, EC 4.2.1.70). Catalysed by pseudouridylate synthase: DK389_19530, DK389_19750, DK389_28665.
- CDP <=> CMP. ATP + CMP <=> ADP + CDP (R00512, EC 2.7.4.25). Catalysed by CMP/dCMP kinase: DK389_18660.
- dCTP <=> dUTP. dCTP + H2O <=> dUTP + Ammonia (R02325, EC 3.5.4.13). Catalysed by dCTP deaminase: DK389_29800.
- L-Lysine <=> (3S)-3,6-Diaminohexanoate (R00461, EC 5.4.3.2). Catalysed by lysine 2,3-aminomutase: DK389_19150.
- (S)-5-Amino-3-oxohexanoic acid <=> L-3-Aminobutyryl-CoA. (S)-5-Amino-3-oxohexanoic acid + Acetyl-CoA <=> L-3-Aminobutyryl-CoA + Acetoacetate (R10564, EC 2.3.1.247). Catalysed by 3-keto-5-aminohexanoate cleavage enzyme: DK389_25595.
- D-Lysine <=> 6-Amino-2-oxohexanoate. D-Lysine + 2-Oxo acid <=> 6-Amino-2-oxohexanoate + D-Amino acid (R02851, EC 2.6.1.21). Catalysed by D-alanine transaminase: DK389_06535.
- L-Serine <=> 5,10-Methylenetetrahydromethanopterin. L-Serine + 5,6,7,8-Tetrahydromethanopterin <=> 5,10-Methylenetetrahydromethanopterin + Glycine + H2O (R09099, EC 2.1.2.1). Catalysed by glycine hydroxymethyltransferase: glyA.
- D-Glycerate <=> 2-Hydroxy-3-oxopropanoate. D-Glycerate + NAD+ <=> 2-Hydroxy-3-oxopropanoate + NADH + H+ (R01745, EC 1.1.1.60). Catalysed by 2-hydroxy-3-oxopropionate reductase: DK389_05050.
- D-Glycerate <=> 2-Hydroxy-3-oxopropanoate. D-Glycerate + NADP+ <=> 2-Hydroxy-3-oxopropanoate + NADPH + H+ (R01747, EC 1.1.1.60). Catalysed by 2-hydroxy-3-oxopropionate reductase: DK389_05050.
- N-Acetyl-D-glucosamine <=> N-Acetyl-alpha-D-glucosamine 1-phosphate. N-Acetyl-D-glucosamine + ATP <=> N-Acetyl-alpha-D-glucosamine 1-phosphate + ADP (R08968, EC 2.7.1.162, 2.7.1.-). Catalysed by N-acetylmuramate 1-kinase: DK389_12910.
- Uroporphyrinogen I <=> Coproporphyrinogen I. Uroporphyrinogen I <=> Coproporphyrinogen I + 4 CO2 (R04972, EC 4.1.1.37). Catalysed by uroporphyrinogen decarboxylase: DK389_11195.
- Protoporphyrin <=> Magnesium protoporphyrin. ATP + Protoporphyrin + Magnesium cation + H2O <=> ADP + Orthophosphate + Magnesium protoporphyrin + 2 H+ (R03877, EC 6.6.1.1). Catalysed by magnesium chelatase subunit I: bchI (DK389_01005).
- Magnesium protoporphyrin <=> Magnesium protoporphyrin monomethyl ester. S-Adenosyl-L-methionine + Magnesium protoporphyrin <=> S-Adenosyl-L-homocysteine + Magnesium protoporphyrin monomethyl ester (R04237, EC 2.1.1.11). Catalysed by magnesium-protoporphyrin O-methyltransferase: DK389_01050.
- Links NADPH + Magnesium protoporphyrin monomethyl ester and NADP+ + Divinylprotochlorophyllide. Magnesium protoporphyrin monomethyl ester + 3 NADPH + 3 H+ + 3 Oxygen <=> Divinylprotochlorophyllide + 3 NADP+ + 5 H2O (R10068, EC 1.14.13.81). Catalysed by magnesium-protoporphyrin IX monomethyl ester (oxidative) cyclase: acsF (DK389_01020).
- Chlorophyllide <=> Chlorophyll a. Chlorophyllide + Phytyl diphosphate <=> Chlorophyll a + Diphosphate (R06284, EC 2.5.1.62). Catalysed by chlorophyll/bacteriochlorophyll a synthase: DK389_01090.
- Protochlorophyllide <=> Chlorophyllide. Chlorophyllide + Oxidized ferredoxin + 2 ADP + 2 Orthophosphate <=> Protochlorophyllide + Reduced ferredoxin + 2 ATP + 2 H2O (R06282, EC 1.3.7.7). Catalysed by light-independent protochlorophyllide reductase subunit L: DK389_01055.
- Divinylprotochlorophyllide <=> Protochlorophyllide. Divinylprotochlorophyllide + NADPH + H+ <=> Protochlorophyllide + NADP+ (R06896, EC 1.3.1.75). Catalysed by divinyl chlorophyllide a 8-vinyl-reductase: DK389_23140.
- Heme O <=> Heme A. Heme O + H2O + 2 Acceptor <=> Heme A + 2 Reduced acceptor (R07412, EC 1.17.99.9). Catalysed by heme a synthase: DK389_20815.
- Hydroxyproline <=> L-1-Pyrroline-3-hydroxy-5-carboxylate. Hydroxyproline + NAD+ <=> L-1-Pyrroline-3-hydroxy-5-carboxylate + NADH + H+ (R03291, EC 1.5.1.2). Catalysed by pyrroline-5-carboxylate reductase: DK389_08660.
- Hydroxyproline <=> L-1-Pyrroline-3-hydroxy-5-carboxylate. Hydroxyproline + NADP+ <=> L-1-Pyrroline-3-hydroxy-5-carboxylate + NADPH + H+ (R03293, EC 1.5.1.2). Catalysed by pyrroline-5-carboxylate reductase: DK389_08660.
- alpha-D-Ribose 1-phosphate <=> D-Ribose 5-phosphate (R01057, EC 5.4.2.2, 5.4.2.7). Catalysed by phosphoglucomutase: DK389_07750; phosphopentomutase: DK389_15645; phosphomannomutase / phosphoglucomutase: DK389_31625.
- UMP <=> UTP. UTP + H2O <=> UMP + Diphosphate (R00662, EC 3.6.1.9, 3.6.1.-). Catalysed by nucleoside triphosphate diphosphatase: DK389_27260; nucleoside triphosphate pyrophosphatase: DK389_02960.
- UMP <=> Uridine. UMP + H2O <=> Uridine + Orthophosphate (R00963, EC 3.1.3.5). Catalysed by 5'-nucleotidase / UDP-sugar diphosphatase: DK389_10855.
- UMP <=> Uracil. UMP + Diphosphate <=> Uracil + 5-Phospho-alpha-D-ribose 1-diphosphate (R00966, EC 2.4.2.9). Catalysed by uracil phosphoribosyltransferase: DK389_15665.
- Riboflavin <=> FMN. FMN + H2O <=> Riboflavin + Orthophosphate (R00548, EC 3.1.3.2). Catalysed by acid phosphatase (class A): DK389_11360.
- Thiamin diphosphate <=> Thiamin monophosphate. Thiamin diphosphate + H2O <=> Thiamin monophosphate + Orthophosphate (R00615, EC 3.6.1.-). Catalysed by ribosome biogenesis GTPase / thiamine phosphate phosphatase: rsgA.
- Inositol 1-phosphate <=> myo-Inositol. Inositol 1-phosphate + H2O <=> myo-Inositol + Orthophosphate (R01185, EC 3.1.3.25). Catalysed by myo-inositol-1(or 4)-monophosphatase: DK389_15220, DK389_18505.
- Menaquinone <=> Menaquinol. Menaquinone + H+ + NADH <=> Menaquinol + NAD+ (R02964, EC 1.6.5.2). Catalysed by NAD(P)H dehydrogenase (quinone): DK389_02940; NAD(P)H dehydrogenase (quinone): DK389_01435, DK389_26925.
- 2-Polyprenyl-6-methoxyphenol <=> 2-Polyprenyl-6-methoxy-1,4-benzoquinone. 2-Polyprenyl-6-methoxyphenol + Oxygen <=> 2-Polyprenyl-6-methoxy-1,4-benzoquinone + H2O (R08773, EC 1.14.13.-). Catalysed by 2-octaprenyl-6-methoxyphenol hydroxylase: DK389_00740, DK389_27315.
- 2-Polyprenyl-6-methoxy-1,4-benzoquinone <=> 2-Polyprenyl-3-methyl-6-methoxy-1,4-benzoquinone. 2-Polyprenyl-6-methoxy-1,4-benzoquinone + S-Adenosyl-L-methionine <=> 2-Polyprenyl-3-methyl-6-methoxy-1,4-benzoquinone + S-Adenosyl-L-homocysteine (R08774). Catalysed by demethylmenaquinone methyltransferase / 2-methoxy-6-polyprenyl-1,4-benzoquinol methylase: DK389_01165.
- Links Ubiquinol and Ubiquinone. 2 Ubiquinol + Oxygen + 4 H+ <=> 2 Ubiquinone + 2 H2O + 4 H+ (R11325, EC 7.1.1.7). Catalysed by cytochrome bd ubiquinol oxidase subunit I: DK389_10530; cytochrome bd ubiquinol oxidase subunit II: cydB (DK389_08925).
- Links Ubiquinol and Ubiquinone. 2 Ubiquinol + Oxygen + 8 H+ <=> 2 Ubiquinone + 2 H2O + 8 H+ (R11335, EC 7.1.1.3). Catalysed by cytochrome o ubiquinol oxidase subunit II: cyoA (DK389_02875), cyoA (DK389_28585); cytochrome o ubiquinol oxidase subunit I: cyoB (DK389_02870).
- meso-2,6-Diaminoheptanedioate <=> UDP-N-acetylmuramoyl-L-alanyl-gamma-D-glutamyl-meso-2,6-diaminopimelate. ATP + UDP-N-acetylmuramoyl-L-alanyl-D-glutamate + meso-2,6-Diaminoheptanedioate <=> ADP + Orthophosphate + UDP-N-acetylmuramoyl-L-alanyl-gamma-D-glutamyl-meso-2,6-diaminopimelate (R02788, EC 6.3.2.13). Catalysed by UDP-N-acetylmuramoyl-L-alanyl-D-glutamate--2,6-diaminopimelate ligase: DK389_13330.
- UDP-N-acetylmuramoyl-L-alanyl-D-glutamyl-6-carboxy-L-lysyl-D-alanyl-D-alanine <=> Undecaprenyl-diphospho-N-acetylmuramoyl-L-alanyl-D-glutamyl-meso-2,6-diaminopimeloyl-D-alanyl-D-alanine. UDP-N-acetylmuramoyl-L-alanyl-D-glutamyl-6-carboxy-L-lysyl-D-alanyl-D-alanine + di-trans,poly-cis-Undecaprenyl phosphate <=> UMP + Undecaprenyl-diphospho-N-acetylmuramoyl-L-alanyl-D-glutamyl-meso-2,6-diaminopimeloyl-D-alanyl-D-alanine (R05630, EC 2.7.8.13). Catalysed by phospho-N-acetylmuramoyl-pentapeptide-transferase: DK389_13340.
- Undecaprenyl-diphospho-N-acetylmuramoyl-L-alanyl-D-glutamyl-meso-2,6-diaminopimeloyl-D-alanyl-D-alanine <=> Undecaprenyl-diphospho-N-acetylmuramoyl-(N-acetylglucosamine)-L-alanyl-D-glutamyl-meso-2,6-diaminopimeloyl-D-alanyl-D-alanine. Undecaprenyl-diphospho-N-acetylmuramoyl-L-alanyl-D-glutamyl-meso-2,6-diaminopimeloyl-D-alanyl-D-alanine + UDP-N-acetyl-alpha-D-glucosamine <=> Undecaprenyl-diphospho-N-acetylmuramoyl-(N-acetylglucosamine)-L-alanyl-D-glutamyl-meso-2,6-diaminopimeloyl-D-alanyl-D-alanine + UDP (R05032, EC 2.4.1.227). Catalysed by UDP-N-acetylglucosamine--N-acetylmuramyl-(pentapeptide) pyrophosphoryl-undecaprenol N-acetylglucosamine transferase: murG (DK389_13355).
- UDP-glucose <=> D-Glucose 1-phosphate. UDP-glucose + H2O <=> UMP + D-Glucose 1-phosphate (R00287, EC 3.6.1.9). Catalysed by nucleoside triphosphate diphosphatase: DK389_27260.
- Sucrose <=> D-Glucose + D-Fructose. Sucrose + H2O <=> D-Fructose + D-Glucose (R00801, EC 3.2.1.20). Catalysed by alpha-glucosidase: DK389_00310.
- alpha,alpha-Trehalose <=> D-Glucose. alpha,alpha-Trehalose + Orthophosphate <=> D-Glucose + beta-D-Glucose 1-phosphate (R02727, EC 2.4.1.64). Catalysed by alpha,alpha-trehalose phosphorylase: DK389_23290.
- UDP-glucose <=> Cellulose. UDP-glucose + Cellulose <=> UDP + Cellulose (R02889, EC 2.4.1.12). Catalysed by cellulose synthase (UDP-forming): bcsA (DK389_16280), bcsA (DK389_23670).
- Cellulose <=> Cellodextrin. Cellulose + H2O <=> Cellulose + Cellodextrin (R11307, EC 3.2.1.4). Catalysed by endoglucanase: DK389_16305, DK389_17905.
- Cellodextrin <=> Cellobiose (R11308, EC 3.2.1.4). Catalysed by endoglucanase: DK389_16305, DK389_17905.
- D-Glucarate <=> 5-Dehydro-4-deoxy-D-glucarate. D-Glucarate <=> 5-Dehydro-4-deoxy-D-glucarate + H2O (R02752, EC 4.2.1.40). Catalysed by glucarate dehydratase: gudD (DK389_05060).
- D-Glucarate <=> 2-Dehydro-3-deoxy-D-glucarate. D-Glucarate <=> 2-Dehydro-3-deoxy-D-glucarate + H2O (R08056, EC 4.2.1.40). Catalysed by glucarate dehydratase: gudD.
- O-Succinyl-L-homoserine <=> 2-Oxobutanoate. O-Succinyl-L-homoserine + H2O <=> 2-Oxobutanoate + Succinate + Ammonia (R00999, EC 2.5.1.48). Catalysed by cystathionine gamma-synthase: DK389_11010, metB.
- O-Succinyl-L-homoserine <=> L-Homocysteine. O-Succinyl-L-homoserine + Hydrogen sulfide <=> L-Homocysteine + Succinate (R01288, EC 2.5.1.48). Catalysed by cystathionine gamma-synthase: DK389_11010, metB.
- (Indol-3-yl)acetamide <=> Indole-3-acetate. (Indol-3-yl)acetamide + H2O <=> Indole-3-acetate + Ammonia (R03096, EC 3.5.1.4). Catalysed by amidase: DK389_07795, DK389_28540.
- (Indol-3-yl)acetamide <=> 3-Indoleacetonitrile. (Indol-3-yl)acetamide <=> 3-Indoleacetonitrile + H2O (R04020, EC 4.2.1.84). Catalysed by nitrile hydratase subunit alpha: nthA (DK389_26765); nitrile hydratase subunit beta: nthB (DK389_26760).
- 3,4-Dihydroxyphenylacetaldehyde <=> 3,4-Dihydroxyphenylacetate. 3,4-Dihydroxyphenylacetaldehyde + NAD+ + H2O <=> 3,4-Dihydroxyphenylacetate + NADH + H+ (R03300, EC 1.2.1.39). Catalysed by phenylacetaldehyde dehydrogenase: DK389_27640.
- 3-Hydroxyanthranilate <=> Cinnavalininate. 2 3-Hydroxyanthranilate + 4 Oxygen <=> Cinnavalininate + 2 Superoxide + 2 Hydrogen peroxide + 2 H+ (R02670, EC 1.11.1.6). Catalysed by catalase: DK389_02140, DK389_18735, DK389_19655, DK389_30445.
- Nicotinate D-ribonucleotide <=> Nicotinate. Nicotinate D-ribonucleotide + Diphosphate + ADP + Orthophosphate <=> Nicotinate + 5-Phospho-alpha-D-ribose 1-diphosphate + ATP + H2O + H+ (R01724, EC 6.3.4.21). Catalysed by nicotinate phosphoribosyltransferase: DK389_00435.
- Nicotinate D-ribonucleotide <=> Deamino-NAD+. Deamino-NAD+ + H2O <=> AMP + Nicotinate D-ribonucleotide (R03004, EC 3.6.1.22, 3.6.1.9). Catalysed by NAD+ diphosphatase: DK389_07430; nucleoside triphosphate diphosphatase: DK389_27260.
- Nicotinate D-ribonucleotide <=> Nicotinate D-ribonucleoside. Nicotinate D-ribonucleotide + H2O <=> Nicotinate D-ribonucleoside + Orthophosphate (R03346, EC 3.1.3.5). Catalysed by 5'-nucleotidase / UDP-sugar diphosphatase: DK389_10855.
- NAD+ <=> NADP+. ATP + NAD+ <=> ADP + NADP+ (R00104, EC 2.7.1.23). Catalysed by NAD+ kinase: DK389_29470.
- NAD+ <=> NADP+. NADPH + NAD+ + H+ <=> NADP+ + NADH + H+ (R13176, EC 7.1.1.1). Catalysed by proton-translocating NAD(P)+ transhydrogenase subunit alpha: DK389_31170, DK389_31175; proton-translocating NAD(P)+ transhydrogenase subunit beta: DK389_31165.
- dGDP <=> dGTP. dGTP + Pyruvate <=> dGDP + Phosphoenolpyruvate (R01858, EC 2.7.1.40). Catalysed by pyruvate kinase: pyk.
- dGDP <=> dGMP. ATP + dGMP <=> ADP + dGDP (R02090, EC 2.7.4.8). Catalysed by guanylate kinase: DK389_01140.
- dCDP <=> dCMP. ATP + dCMP <=> ADP + dCDP (R01665, EC 2.7.4.25). Catalysed by CMP/dCMP kinase: DK389_18660.
- L-Alanine <=> D-Alanine (R00401, EC 5.1.1.1). Catalysed by alanine racemase: alr (DK389_16545).
- Formylmethanofuran <=> Formate. Formylmethanofuran + H2O <=> Formate + Methanofuran (R08060, EC 1.2.7.12). Catalysed by formylmethanofuran dehydrogenase subunit B: DK389_20635.
- Formate <=> CO2. Formate + NAD+ <=> H+ + CO2 + NADH (R00519, EC 1.17.1.9). Catalysed by formate dehydrogenase major subunit: DK389_10355, DK389_17870, DK389_24115, DK389_25885; formate dehydrogenase iron-sulfur subunit: DK389_17875, DK389_24160, DK389_25880; formate dehydrogenase subunit delta: DK389_25890; formate dehydrogenase subunit gamma: DK389_17880, DK389_25875.
- Formyl-CoA <=> Oxalyl-CoA. Oxalyl-CoA <=> Formyl-CoA + CO2 (R01908, EC 4.1.1.8). Catalysed by oxalyl-CoA decarboxylase: DK389_24755.
- Formyl-CoA + Oxalate <=> Oxalyl-CoA + Formate. Formyl-CoA + Oxalate <=> Formate + Oxalyl-CoA (R07290, EC 2.8.3.16). Catalysed by formyl-CoA transferase: frc (DK389_02060), frc (DK389_10320).
- Formate <=> Oxalate. Oxalate <=> Formate + CO2 (R00522, EC 4.1.1.2). Catalysed by oxalate decarboxylase: DK389_03150, DK389_19650.
- 5,10-Methenyltetrahydromethanopterin <=> 5,10-Methylenetetrahydromethanopterin. 5,10-Methylenetetrahydromethanopterin + NADP+ <=> 5,10-Methenyltetrahydromethanopterin + NADPH (R08059, EC 1.5.1.-). Catalysed by methylenetetrahydrofolate/methylenetetrahydromethanopterin dehydrogenase (NADP+): DK389_15335; methylene-tetrahydromethanopterin dehydrogenase: DK389_20645.
- 4-Guanidinobutanamide <=> 4-Guanidinobutanoate. 4-Guanidinobutanamide + H2O <=> 4-Guanidinobutanoate + Ammonia (R03180, EC 3.5.1.4). Catalysed by amidase: DK389_07795, DK389_28540.
- 4-Guanidinobutanoate <=> 4-Aminobutanoate. L-Arginine + 4-Aminobutanoate <=> L-Ornithine + 4-Guanidinobutanoate (R01989, EC 2.1.4.1). Catalysed by glycine amidinotransferase: DK389_19230.
- D-Arginine <=> 5-Guanidino-2-oxopentanoate. D-Arginine + 2-Oxo acid <=> 5-Guanidino-2-oxopentanoate + D-Amino acid (R02924, EC 2.6.1.21). Catalysed by D-alanine transaminase: DK389_06535.
- Indole <=> L-Tryptophan. L-Serine + Indole <=> L-Tryptophan + H2O (R00674, EC 4.2.1.20). Catalysed by tryptophan synthase alpha chain: DK389_12955; tryptophan synthase beta chain: trpB.
- Pyridoxal phosphate <=> Pyridoxamine phosphate. Pyridoxamine phosphate + H2O + Oxygen <=> Pyridoxal phosphate + Ammonia + Hydrogen peroxide (R00277, EC 1.4.3.5). Catalysed by pyridoxamine 5'-phosphate oxidase: pdxH.
- Pyridoxamine phosphate <=> Pyridoxamine. ATP + Pyridoxamine <=> ADP + Pyridoxamine phosphate (R02493, EC 2.7.1.35). Catalysed by pyridoxine kinase: DK389_10145.
- D-Gluconic acid <=> D-Glucono-1,5-lactone. D-Glucono-1,5-lactone + H2O <=> D-Gluconic acid (R01519, EC 3.1.1.17). Catalysed by gluconolactonase: DK389_05660, DK389_31160, DK389_31480.
- D-Glucono-1,5-lactone <=> beta-D-Glucose. beta-D-Glucose + NAD+ <=> D-Glucono-1,5-lactone + NADH + H+ (R01520, EC 1.1.1.47). Catalysed by glucose 1-dehydrogenase: DK389_15120.
- D-Glucono-1,5-lactone <=> beta-D-Glucose. beta-D-Glucose + NADP+ <=> D-Glucono-1,5-lactone + NADPH + H+ (R01521, EC 1.1.1.47). Catalysed by glucose 1-dehydrogenase: DK389_15120.
- D-Gluconic acid <=> 6-Phospho-D-gluconate. ATP + D-Gluconic acid <=> ADP + 6-Phospho-D-gluconate (R01737, EC 2.7.1.12). Catalysed by gluconokinase: DK389_29615.
- O-Phospho-L-serine <=> L-Cysteine. O-Phospho-L-serine + Hydrogen sulfide <=> L-Cysteine + Orthophosphate (R07274, EC 2.5.1.47). Catalysed by cysteine synthase: DK389_12000, cysK.
- Thiamine <=> 5-(2-Hydroxyethyl)-4-methylthiazole + 4-Amino-5-hydroxymethyl-2-methylpyrimidine. Thiamine + H2O <=> 4-Amino-5-hydroxymethyl-2-methylpyrimidine + 5-(2-Hydroxyethyl)-4-methylthiazole + H+ (R02133, EC 3.5.99.2). Catalysed by thiaminase (transcriptional activator TenA): DK389_03435.
- 4-Amino-5-aminomethyl-2-methylpyrimidine <=> 4-Amino-5-hydroxymethyl-2-methylpyrimidine. 4-Amino-5-aminomethyl-2-methylpyrimidine + H2O <=> 4-Amino-5-hydroxymethyl-2-methylpyrimidine + Ammonia (R09993, EC 3.5.99.2). Catalysed by thiaminase (transcriptional activator TenA): DK389_03435.
- Thymine <=> Thymidine. Thymidine + Orthophosphate <=> Thymine + 2-Deoxy-D-ribose 1-phosphate (R01570, EC 2.4.2.4). Catalysed by thymidine phosphorylase: deoA (DK389_07080).
- dTTP <=> dTMP. dTTP + H2O <=> dTMP + Diphosphate (R11323, EC 3.6.1.9, 3.6.1.-). Catalysed by nucleoside triphosphate diphosphatase: DK389_27260; nucleoside triphosphate pyrophosphatase: DK389_02960.
- Thymidine <=> dTMP. dTMP + H2O <=> Thymidine + Orthophosphate (R01569, EC 3.1.3.5, 3.1.3.89). Catalysed by 5'-nucleotidase: DK389_20135; 5'-nucleotidase / UDP-sugar diphosphatase: DK389_10855.
- 7,8-Diaminononanoate <=> 8-Amino-7-(carboxyamino)nonanoate. 7,8-Diaminononanoate + CO2 <=> 8-Amino-7-(carboxyamino)nonanoate (R12933, EC 6.3.3.3). Catalysed by dethiobiotin synthetase: bioD.
- 3-Hydroxypimeloyl-CoA <=> 3-Oxopimeloyl-CoA. 3-Hydroxypimeloyl-CoA + NAD+ <=> 3-Oxopimeloyl-CoA + NADH + H+ (R05305, EC 1.1.1.35). Catalysed by 3-hydroxyacyl-CoA dehydrogenase: DK389_12785.
- Urea <=> HCO3-. Urea + 2 H2O <=> HCO3- + 2 Ammonia (R13420, EC 3.5.1.5). Catalysed by urease subunit gamma/beta: DK389_23905.
- HCO3- <=> CO2. HCO3- + H+ <=> CO2 + H2O (R10092, EC 4.2.1.1). Catalysed by carbonic anhydrase: DK389_26515, DK389_28170.
- alpha-Maltose 1-phosphate <=> Amylose. alpha-Maltose 1-phosphate + Amylose(n) <=> Orthophosphate + Amylose(n+2) (R09994, EC 2.4.99.16). Catalysed by starch synthase (maltosyl-transferring): DK389_00330.
- Starch <=> Dextrin. Starch <=> Dextrin + Maltose (R02112, EC 3.2.1.1). Catalysed by maltose alpha-D-glucosyltransferase / alpha-amylase: treS (DK389_00325), DK389_20860.
- Maltodextrin <=> Maltose. Maltodextrin + H2O <=> Maltose (R11262, EC 3.2.1.1). Catalysed by maltose alpha-D-glucosyltransferase / alpha-amylase: treS, DK389_20860.
- Maltose <=> D-Glucose. Maltose + H2O <=> 2 D-Glucose (R00028, EC 3.2.1.20). Catalysed by alpha-glucosidase: DK389_00310.
- Maltose <=> alpha,alpha-Trehalose (R01557, EC 5.4.99.16). Catalysed by maltose alpha-D-glucosyltransferase / alpha-amylase: treS, DK389_20860.
- 4a-Hydroxytetrahydrobiopterin <=> Dihydrobiopterin. 4a-Hydroxytetrahydrobiopterin <=> Dihydrobiopterin + H2O (R04734, EC 4.2.1.96). Catalysed by 4a-hydroxytetrahydrobiopterin dehydratase: DK389_29395.
- Tetrahydrobiopterin <=> 7,8-Dihydrobiopterin. Tetrahydrobiopterin + NADP+ <=> 7,8-Dihydrobiopterin + NADPH + H+ (R11765, EC 1.5.1.3). Catalysed by dihydrofolate reductase: DK389_17075.
- 1-Hydroxy-1,2-dihydrolycopene <=> 3,4-Dihydroanhydrorhodovibrin. 1-Hydroxy-1,2-dihydrolycopene + S-Adenosyl-L-methionine <=> 3,4-Dihydroanhydrorhodovibrin + S-Adenosyl-L-homocysteine (R07527, EC 2.1.1.210). Catalysed by demethylspheroidene O-methyltransferase: DK389_31445.
- 3,4-Dihydroanhydrorhodovibrin <=> 3',4'-Dihydrorhodovibrin. 3,4-Dihydroanhydrorhodovibrin + H2O <=> 3',4'-Dihydrorhodovibrin (R07528, EC 4.2.1.131). Catalysed by carotenoid 1,2-hydratase: DK389_31460.
- 3',4'-Dihydrorhodovibrin <=> 3,4,3',4'-Tetrahydrospirilloxanthin. 3',4'-Dihydrorhodovibrin + S-Adenosyl-L-methionine <=> 3,4,3',4'-Tetrahydrospirilloxanthin + S-Adenosyl-L-homocysteine (R07529, EC 2.1.1.210). Catalysed by demethylspheroidene O-methyltransferase: DK389_31445.
- Reduced FMN <=> FMN. Reduced FMN + NADP+ <=> FMN + NADPH + H+ (R05706, EC 1.5.1.38). Catalysed by FMN reductase: DK389_10560, msuE.
- Reduced FMN <=> Dimethylbenzimidazole. Reduced FMN + Oxygen <=> Dimethylbenzimidazole + D-Erythrose 4-phosphate + H2O (R09083, EC 1.13.11.79). Catalysed by 5,6-dimethylbenzimidazole synthase: bluB (DK389_19950).
- 5,6,7,8-Tetrahydromethanopterin + Formaldehyde <=> 5,10-Methylenetetrahydromethanopterin. 5,6,7,8-Tetrahydromethanopterin + Formaldehyde <=> 5,10-Methylenetetrahydromethanopterin + H2O (R08058, EC 4.2.1.147). Catalysed by 5,6,7,8-tetrahydromethanopterin hydro-lyase: fae (DK389_14645), fae (DK389_20670).
- Methylamine <=> N-Methyl-L-glutamate. Methylamine + L-Glutamate <=> Ammonia + N-Methyl-L-glutamate (R01586, EC 2.1.1.21). Catalysed by methylamine---glutamate N-methyltransferase subunit B: DK389_06165; methylamine---glutamate N-methyltransferase subunit C: DK389_06160.
- N-Methyl-L-glutamate <=> Formaldehyde. N-Methyl-L-glutamate + Acceptor + H2O <=> L-Glutamate + Formaldehyde + Reduced acceptor (R00609, EC 1.5.99.5). Catalysed by methylglutamate dehydrogenase subunit A: DK389_06195; methylglutamate dehydrogenase subunit B: DK389_06190; methylglutamate dehydrogenase subunit C: DK389_06185; methylglutamate dehydrogenase subunit D: DK389_06180.
